blankName (saracardoso/Metabolic_Models): Inositol phosphate metabolism
Organism: Homo sapiens
87 reactions and 108 genes.

- 5-pp-inspP5 + H2O -> H+ + myo-inositol-hexakisphosphate + Pi in the nucleus. MAR07654 (EC 2.7.4.21), encoded by IP6K2 or PPIP5K2 or IP6K3 or PPIP5K1 or IP6K1. Closed in the default model.
- 1D-myo-inositol-1,3,4,6-tetrakisphosphate + ATP -> 1D-myo-inositol-1,3,4,5,6-pentakisphosphate + ADP + H+ in the nucleus. MAR08800 (EC 2.7.1.151), encoded by IPMK. Closed in the default model.
- 1D-myo-inositol-bisdiphosphate-tetrakisphosphate + 2 H2O -> 1D-myo-inositol-1,3,4,5,6-pentakisphosphate + H+ + Pi + PPi in the nucleus. MAR08836 (EC 2.7.4.21), encoded by IP6K2 or PPIP5K2 or IP6K3 or PPIP5K1 or IP6K1. Closed in the default model.
- H2O + PI pool -> 1,2-diacylglycerol-LD-PI pool + H+ + inositol-1-phosphate in the cytosol. MAR00663 (EC 3.1.4.11), encoded by PLCB4 or PLCH1 or PLCD4 or PLCL1 or PLCG1 or PLCB2 or PLCE1 or PLCZ1 or PLCH2 or PLCB3 or PLCL2 or PLCD3 or PLCB1 or PLCD1 or PLCG2 or PLCXD2. PMID 11509606, 7356635. Closed in the default model.
- inositol-1-phosphate -> glucose-6-phosphate in the cytosol. MAR04308 (EC 5.5.1.4), encoded by ISYNA1. PMID 12941308. Closed in the default model.
- glucose-6-phosphate -> 1D-myo-inositol-3-phosphate in the cytosol. MAR06572 (EC 5.5.1.4), encoded by ISYNA1. Closed in the default model.
- 1D-myo-inositol-3-phosphate + H2O -> inositol + Pi in the cytosol. MAR06571 (EC 3.1.3.25), encoded by BPNT2 or IMPA1 or IMPA2.
- inositol + O2 -> glucuronate + H+ + H2O in the cytosol. MAR06539 (EC 1.13.99.1), encoded by MIOX. PMID 15504367, 2226462, 6822903. Closed in the default model.
- H2O + inositol-1-phosphate -> inositol + Pi in the cytosol. MAR06540 (EC 3.1.3.25), encoded by BPNT2 or IMPA1 or IMPA2. PMID 1319157, 2829849, 2906139, 2999094. Closed in the default model.
- ATP + PI pool -> 1-phosphatidyl-1D-myo-inositol-3-phosphate + ADP + H+ in the cytosol. MAR06542 (EC 2.7.1.137), encoded by PIK3C3.
- 1-phosphatidyl-1D-myo-inositol-3-phosphate + H2O -> PI pool + Pi in the cytosol. MAR06543 (EC 3.1.3.64), encoded by MTMR12 or MTM1. PMID 7556092.
- ATP + PI pool -> 1-phosphatidyl-1D-myo-inositol-4-phosphate + ADP + H+ in the cytosol. MAR06546 (EC 2.7.1.67), encoded by PI4K2B or PI4KB or PI4K2A or PI4KA. PMID 7556092. Closed in the default model.
- 1-phosphatidyl-1D-myo-inositol-4-phosphate + H2O -> PI pool + Pi in the cytosol. MAR06547 (EC 3.1.3.-), encoded by MTMR7 or PHPT1 or MTMR1 or MTMR2 or MTMR8 or TNS2 or NT5DC3 or FIG4 or PLPPR5 or NT5C or SGPP1 or CTDSPL2 or PTPRQ or MTMR6 or DUSP11 or PTPDC1 or PLPP7 or SGPP2 or MTMR14 or INPPL1 or PMPCA or INPP5F or NT5M or PLPP6 or SACM1L or MDP1. PMID 7556092. Closed in the default model.
- ATP + PI pool -> 1-phosphatidyl-1D-myo-inositol-5-phosphate + ADP + H+ in the cytosol. MAR06579 (EC 2.7.1.68), encoded by PIP5K1B or PIP5K1A or PIP5KL1 or PIP5K1C. PMID 9211928, 10231032, 11493657, 10358929.
- 1-phosphatidyl-1D-myo-inositol-5-phosphate + ATP -> ADP + H+ + phosphatidylinositol-4,5-bisphosphate in the cytosol. MAR06554 (EC 2.7.1.149), encoded by PIP4K2A or PIP4K2C or PIP4K2B. PMID 9356448, 7567999, 11756679, 9295334, 7567999, 11756679, 9356448, 7556092. Closed in the default model.
- H2O + phosphatidylinositol-4,5-bisphosphate -> 1-phosphatidyl-1D-myo-inositol-4-phosphate + Pi in the cytosol. MAR06552 (EC 3.1.3.36), encoded by SYNJ2 or OCRL or INPP5E or SYNJ1 or INPP5B. Closed in the default model.
- 1-phosphatidyl-1D-myo-inositol-4-phosphate + ATP -> 1-phosphatidyl-1D-myo-inositol-3,4-bisphosphate + ADP + H+ in the cytosol. MAR06548 (EC 2.7.1.154), encoded by (PIK3C2A and PIK3C2B) or PIK3C2G or PIK3R5.
- 1-phosphatidyl-1D-myo-inositol-3,4-bisphosphate + H2O -> 1-phosphatidyl-1D-myo-inositol-3-phosphate + Pi in the cytosol. MAR06549 (EC 3.1.3.66), encoded by INPP4A or INPP4B.
- 1-phosphatidyl-1D-myo-inositol-3-phosphate + ATP -> 1-phosphatidyl-myo-inositol-3,5-bisphosphate + ADP + H+ in the cytosol. MAR06544 (EC 2.7.1.150), encoded by PIKFYVE. PMID 9211928, 10231032, 11493657, 10358929.
- 1-phosphatidyl-myo-inositol-3,5-bisphosphate + H2O -> 1-phosphatidyl-1D-myo-inositol-3-phosphate + Pi in the cytosol. MAR06545 (EC 3.1.3.-), encoded by MTMR7 or PHPT1 or MTMR1 or MTMR2 or MTMR8 or TNS2 or NT5DC3 or FIG4 or PLPPR5 or NT5C or SGPP1 or CTDSPL2 or PTPRQ or MTMR6 or DUSP11 or PTPDC1 or PLPP7 or SGPP2 or MTMR14 or INPPL1 or PMPCA or INPP5F or ASB12 or NT5M or PLPP6 or SACM1L or MDP1.
- 1-phosphatidyl-1D-myo-inositol-3-phosphate + ATP -> 1-phosphatidyl-1D-myo-inositol-3,4-bisphosphate + ADP + H+ in the cytosol. MAR08813 (EC 2.7.1.68), encoded by PIP5K1B or PIP5K1A or PIP5KL1 or PIP5K1C.
- 1-phosphatidyl-1D-myo-inositol-3,4-bisphosphate + H2O -> 1-phosphatidyl-1D-myo-inositol-4-phosphate + Pi in the cytosol. MAR06550 (EC 3.1.3.67), encoded by TPTE2 or PTEN.
- 1-phosphatidyl-1D-myo-inositol-4-phosphate + ATP -> ADP + H+ + phosphatidylinositol-4,5-bisphosphate in the cytosol. MAR06551 (EC 2.7.1.68), encoded by PIP5K1B or PIP5K1A or PIP5KL1 or PIP5K1C. Closed in the default model.
- H2O + phosphatidylinositol-4,5-bisphosphate -> 1-phosphatidyl-1D-myo-inositol-5-phosphate + Pi in the cytosol. MAR06553 (EC 3.1.3.78), encoded by PIP4P2 or PIP4P1. Closed in the default model.
- 1-phosphatidyl-1D-myo-inositol-5-phosphate + H2O -> PI pool + Pi in the cytosol. MAR06583 (EC 3.1.3.67), encoded by TPTE2 or PTEN. PMID 7556092, 9367831.
- 1-phosphatidyl-1D-myo-inositol-5-phosphate + ATP -> 1-phosphatidyl-myo-inositol-3,5-bisphosphate + ADP + H+ in the cytosol. MAR06587 (EC 2.7.1.137), encoded by PIK3C3. PMID 9211928, 9043658, 11493657, 10358929.
- 1-phosphatidyl-1D-myo-inositol-5-phosphate + ATP -> ADP + H+ + phosphatidylinositol-3,5-bisphosphate in the cytosol. MAR08824 (EC 2.7.1.137), encoded by PIK3C3.
- H2O + phosphatidylinositol-3,5-bisphosphate -> 1-phosphatidyl-1D-myo-inositol-5-phosphate + Pi in the cytosol. MAR06591 (EC 3.1.3.-), encoded by MTMR7 or PHPT1 or MTMR1 or MTMR2 or MTMR8 or TNS2 or NT5DC3 or FIG4 or PLPPR5 or NT5C or SGPP1 or CTDSPL2 or PTPRQ or MTMR6 or DUSP11 or PTPDC1 or PLPP7 or SGPP2 or MTMR14 or INPPL1 or PMPCA or INPP5F or NT5M or PLPP6 or SACM1L or MDP1. PMID 7556092. Closed in the default model.
- ATP + phosphatidylinositol-3,5-bisphosphate -> ADP + H+ + phosphatidylinositol-3,4,5-trisphosphate in the cytosol. MAR06595 (EC 2.7.1.68), encoded by PIP5K1B or PIP5K1A or PIP5KL1 or PIP5K1C. PMID 9211928, 10231032, 11493657, 10358929.
- H2O + phosphatidylinositol-3,4,5-trisphosphate -> phosphatidylinositol-4,5-bisphosphate + Pi in the cytosol. MAR06556 (EC 3.1.3.67), encoded by TPTE2 or PTEN.
- ATP + phosphatidylinositol-4,5-bisphosphate -> ADP + H+ + phosphatidylinositol-3,4,5-trisphosphate in the cytosol. MAR06555 (EC 2.7.1.153), encoded by (PIK3CA and PIK3R1) or PIK3CB or PIK3R2 or PIK3CG or PIK3R3 or HCST or PIK3R5 or PIK3CD or PIK3R6. Closed in the default model.
- H2O + phosphatidylinositol-3,4,5-trisphosphate -> 1-phosphatidyl-1D-myo-inositol-3,4-bisphosphate + Pi in the cytosol. MAR06557 (EC 3.1.3.-), encoded by MTMR7 or PHPT1 or MTMR1 or MTMR2 or MTMR8 or TNS2 or NT5DC3 or FIG4 or PLPPR5 or NT5C or SGPP1 or CTDSPL2 or PTPRQ or MTMR6 or DUSP11 or PTPDC1 or PLPP7 or SGPP2 or MTMR14 or INPPL1 or PMPCA or INPP5F or ASB12 or NT5M or PLPP6 or SACM1L or MDP1. PMID 7556092. Closed in the default model.
- 1-phosphatidyl-1D-myo-inositol-3,4-bisphosphate + ATP -> ADP + H+ + phosphatidylinositol-3,4,5-trisphosphate in the cytosol. MAR06592 (EC 2.7.1.68), encoded by PIP5K1B or PIP5K1A or PIP5KL1 or PIP5K1C. PMID 9211928, 10231032, 11493657, 10358929. Closed in the default model.
- H2O + phosphatidylinositol-3,4,5-trisphosphate -> phosphatidylinositol-3,5-bisphosphate + Pi in the cytosol. MAR06558 (EC 3.1.3.67), encoded by TPTE2 or PTEN. PMID 7556092.
- H2O + phosphatidylinositol-4,5-bisphosphate -> 1,2-diacylglycerol-LD-PI pool + D-myo-inositol-1,4,5-trisphosphate + H+ in the cytosol. MAR06559 (EC 3.1.4.11), encoded by PLCB4 or PLCH1 or PLCD4 or PLCL1 or PLCG1 or PLCB2 or PLCE1 or PLCZ1 or PLCH2 or PLCB3 or PLCL2 or PLCD3 or PLCB1 or PLCD1 or PLCG2 or PLCXD2.
- D-myo-inositol-1,4,5-trisphosphate + H2O -> 1D-myo-inositol-1,4-bisphosphate + Pi in the cytosol. MAR06560 (EC 3.1.3.56), encoded by INPP5A or INPP5K or INPP5J. Closed in the default model.
- 1D-myo-inositol-1,4-bisphosphate + H2O -> 1D-myo-inositol-4-phosphate + Pi in the cytosol. MAR06561 (EC 3.1.3.57), encoded by INPP1. Closed in the default model.
- 1D-myo-inositol-4-phosphate + H2O -> inositol + Pi in the cytosol. MAR06562 (EC 3.1.3.25), encoded by BPNT2 or IMPA1 or IMPA2. Closed in the default model.
- 1D-myo-inositol-1,4-bisphosphate + H2O -> inositol-1-phosphate + Pi in the cytosol. MAR08806, no gene assigned. Closed in the default model.
- ATP + D-myo-inositol-1,4,5-trisphosphate -> 1D-myo-inositol-1,3,4,5-tetrakisphosphate + ADP + H+ in the cytosol. MAR06563 (EC 2.7.1.127), encoded by ITPKC or ITPKA or ITPKB.
- 1D-myo-inositol-1,3,4,5-tetrakisphosphate + H2O -> D-myo-inositol-1,4,5-trisphosphate + Pi in the cytosol. MAR06564 (EC 3.1.3.62), encoded by MINPP1.
- ATP + D-myo-inositol-1,4,5-trisphosphate -> 1D-myo-inositol-1,4,5,6-tetrakisphosphate + ADP + H+ in the cytosol. MAR06573 (EC 2.7.1.151), encoded by IPMK. Closed in the default model.
- 1D-myo-inositol-1,4,5,6-tetrakisphosphate + ATP -> 1D-myo-inositol-1,3,4,5,6-pentakisphosphate + ADP + H+ in the cytosol. MAR06574 (EC 2.7.1.151), encoded by IPMK. Closed in the default model.
- 1D-myo-inositol-1,3,4,5,6-pentakisphosphate + ATP -> ADP + H+ + myo-inositol-hexakisphosphate in the cytosol. MAR06576 (EC 2.7.1.158), encoded by IPPK.
- ATP + myo-inositol-hexakisphosphate -> 5-pp-inspP5 + ADP in the cytosol. MAR07652 (EC 2.7.4.21), encoded by IP6K2 or PPIP5K2 or IP6K3 or PPIP5K1 or IP6K1.
- 5-pp-inspP5 + H2O -> H+ + myo-inositol-hexakisphosphate + Pi in the cytosol. MAR07655 (EC 3.6.1.52), encoded by NUDT10 or NUDT4 or NUDT11 or NUDT3. Closed in the default model.
- 5-pp-inspP5 + ATP -> 1D-myo-inositol-bisdiphosphate-tetrakisphosphate + ADP in the cytosol. MAR07656 (EC 2.7.4.24), encoded by PPIP5K2 or PPIP5K1.
- 1D-myo-inositol-bisdiphosphate-tetrakisphosphate + 2 H2O -> 1D-myo-inositol-1,3,4,5,6-pentakisphosphate + H+ + Pi + PPi in the cytosol. MAR08835 (EC 2.7.4.21), encoded by IP6K2 or PPIP5K2 or IP6K3 or PPIP5K1 or IP6K1.
- 1D-myo-inositol-1,3,4,5,6-pentakisphosphate + H2O -> 1D-myo-inositol-1,4,5,6-tetrakisphosphate + Pi in the cytosol. MAR10067, encoded by IPMK.
- 1D-myo-inositol-1,4,5,6-tetrakisphosphate + H2O -> D-myo-inositol-1,4,5-trisphosphate + Pi in the cytosol. MAR10068, no gene assigned.
- 1D-myo-inositol-1,3,4,5-tetrakisphosphate + H2O -> 1D-myo-inositol-1,3,4-trisphosphate + Pi in the cytosol. MAR06565 (EC 3.1.3.56, 3.1.3.86), encoded by INPP5A or INPP5K or INPP5D or INPP5J.
- 1D-myo-inositol-1,3,4-trisphosphate + ATP -> 1D-myo-inositol-1,3,4,5-tetrakisphosphate + ADP + H+ in the cytosol. MAR06566 (EC 2.7.1.159), encoded by ITPK1.
- 1D-myo-inositol-1,3,4-trisphosphate + ATP -> 1D-myo-inositol-1,3,4,6-tetrakisphosphate + ADP + H+ in the cytosol. MAR06567 (EC 2.7.1.159), encoded by ITPK1.
- 1D-myo-inositol-1,3,4,6-tetrakisphosphate + ATP -> 1D-myo-inositol-1,3,4,5,6-pentakisphosphate + ADP + H+ in the cytosol. MAR06568 (EC 2.7.1.140), encoded by IPMK.
- 1D-myo-inositol-1,3,4-trisphosphate + H2O -> 1D-myo-inositol-3,4-bisphosphate + Pi in the cytosol. MAR06569 (EC 3.1.3.57), encoded by INPP1.
- 1D-myo-inositol-3,4-bisphosphate + H2O -> 1D-myo-inositol-3-phosphate + Pi in the cytosol. MAR06570 (EC 3.1.3.66), encoded by INPP4A or INPP4B.
- 1D-myo-inositol-1,3,4-trisphosphate + H2O -> inositol-1,3-bisphosphate + Pi in the cytosol. MAR08801, no gene assigned. Closed in the default model.
- H2O + inositol-1,3-bisphosphate -> inositol-1-phosphate + Pi in the cytosol. MAR08802, encoded by MTM1. Closed in the default model.
- 1-phosphatidyl-1D-myo-inositol-4-phosphate + H2O -> 1,2-diacylglycerol-LD-PI pool + 1D-myo-inositol-1,4-bisphosphate + H+ in the cytosol. MAR08822 (EC 3.1.4.11), encoded by PLCB4 or PLCH1 or PLCD4 or PLCL1 or PLCG1 or PLCB2 or PLCE1 or PLCZ1 or PLCH2 or PLCB3 or PLCL2 or PLCD3 or PLCB1 or PLCD1 or PLCG2 or PLCXD2. Closed in the default model.
- 1-phosphatidyl-1D-myo-inositol-3-phosphate + ATP -> ADP + H+ + phosphatidylinositol-3,5-bisphosphate in the cytosol. MAR08815 (EC 2.7.1.68), encoded by PIP5K1B or PIP5K1A or PIP5KL1 or PIP5K1C. Closed in the default model.
- ATP + PI pool -> 1-phosphatidyl-1D-myo-inositol-5-phosphate + ADP + H+ in the Golgi apparatus. MAR06580 (EC 2.7.1.68), encoded by PIP5K1B or PIP5K1A or PIP5KL1 or PIP5K1C. PMID 9211928, 10231032, 11493657, 10358929.
- 1-phosphatidyl-1D-myo-inositol-5-phosphate + H2O -> PI pool + Pi in the Golgi apparatus. MAR06584 (EC 3.1.3.67), encoded by TPTE2 or PTEN. PMID 7556092, 9367831.
- ATP + PI pool -> 1-phosphatidyl-1D-myo-inositol-5-phosphate + ADP + H+ in the endoplasmic reticulum. MAR06581 (EC 2.7.1.68), encoded by PIP5K1B or PIP5K1A or PIP5KL1 or PIP5K1C. PMID 9211928, 10231032, 11493657, 10358929.
- 1-phosphatidyl-1D-myo-inositol-5-phosphate + H2O -> PI pool + Pi in the endoplasmic reticulum. MAR06585 (EC 3.1.3.67), encoded by TPTE2 or PTEN. PMID 7556092, 9367831.
- 1D-myo-inositol-1,3,4,5-tetrakisphosphate + ATP -> 1D-myo-inositol-1,3,4,5,6-pentakisphosphate + ADP + H+ in the nucleus. MAR08799 (EC 2.7.1.151), encoded by IPMK. Closed in the default model.
- 1D-myo-inositol-1,4,5,6-tetrakisphosphate + ATP -> 1D-myo-inositol-1,3,4,5,6-pentakisphosphate + ADP + H+ in the nucleus. MAR08803 (EC 2.7.1.151), encoded by IPMK. Closed in the default model.
- ATP + D-myo-inositol-1,4,5-trisphosphate -> 1D-myo-inositol-1,4,5,6-tetrakisphosphate + ADP + H+ in the nucleus. MAR08804 (EC 2.7.1.151), encoded by IPMK. Closed in the default model.
- ATP + D-myo-inositol-1,4,5-trisphosphate -> 1D-myo-inositol-1,3,4,5-tetrakisphosphate + ADP + H+ in the nucleus. MAR08805 (EC 2.7.1.151), encoded by IPMK. Closed in the default model.
- H2O + phosphatidylinositol-3,4,5-trisphosphate -> phosphatidylinositol-4,5-bisphosphate + Pi in the nucleus. MAR08807 (EC 3.1.3.67), encoded by PTEN.
- ATP + phosphatidylinositol-4,5-bisphosphate -> ADP + H+ + phosphatidylinositol-3,4,5-trisphosphate in the nucleus. MAR08816, encoded by PIK3CB or PIK3CG or PIK3CA or PIK3CD.
- H2O + phosphatidylinositol-3,4,5-trisphosphate -> 1-phosphatidyl-1D-myo-inositol-3,4-bisphosphate + Pi in the nucleus. MAR08808, encoded by INPPL1 or INPP5D.
- 1-phosphatidyl-1D-myo-inositol-3,4-bisphosphate + H2O -> 1-phosphatidyl-1D-myo-inositol-4-phosphate + Pi in the nucleus. MAR08809, encoded by MTM1. Closed in the default model.
- 1-phosphatidyl-1D-myo-inositol-4-phosphate + ATP -> 1-phosphatidyl-1D-myo-inositol-3,4-bisphosphate + ADP + H+ in the nucleus. MAR08819, encoded by (PIK3C2A and PIK3C2B) or PIK3C2G.
- 1-phosphatidyl-1D-myo-inositol-3,4-bisphosphate + H2O -> 1-phosphatidyl-1D-myo-inositol-3-phosphate + Pi in the nucleus. MAR08810, encoded by INPP4A or INPP4B.
- 1-phosphatidyl-1D-myo-inositol-3-phosphate + H2O -> PI pool + Pi in the nucleus. MAR08812, encoded by MTM1.
- ATP + PI pool -> 1-phosphatidyl-1D-myo-inositol-3-phosphate + ADP + H+ in the nucleus. MAR08829, encoded by PIK3C3.
- 1-phosphatidyl-1D-myo-inositol-3-phosphate + ATP -> 1-phosphatidyl-1D-myo-inositol-3,4-bisphosphate + ADP + H+ in the nucleus. MAR08814, encoded by PIP5K1B or PIP5K1A or PIP5KL1 or PIP5K1C. Closed in the default model.
- 1-phosphatidyl-1D-myo-inositol-3,4-bisphosphate + ATP -> ADP + H+ + phosphatidylinositol-3,4,5-trisphosphate in the nucleus. MAR08811, encoded by PIP5K1B or PIP5K1A or PIP5KL1 or PIP5K1C.
- ATP + PI pool -> 1-phosphatidyl-1D-myo-inositol-4-phosphate + ADP + H+ in the nucleus. MAR08830, encoded by PI4K2B or PI4KB or PI4K2A or PI4KA.
- 1-phosphatidyl-1D-myo-inositol-4-phosphate + H2O -> PI pool + Pi in the nucleus. MAR08820, no gene assigned. Closed in the default model.
- ATP + PI pool -> 1-phosphatidyl-1D-myo-inositol-5-phosphate + ADP + H+ in the nucleus. MAR08831, encoded by PIP5K1B or PIP5K1A or PIP5KL1 or PIP5K1C. Closed in the default model.
- 1-phosphatidyl-1D-myo-inositol-5-phosphate + ATP -> ADP + H+ + phosphatidylinositol-4,5-bisphosphate in the nucleus. MAR08826, encoded by PIP4K2A or PIP4K2C or PIP4K2B. Closed in the default model.
- H2O + phosphatidylinositol-4,5-bisphosphate -> 1-phosphatidyl-1D-myo-inositol-4-phosphate + Pi in the nucleus. MAR08817, encoded by SYNJ2 or OCRL or INPP5E or SYNJ1 or INPP5B. Closed in the default model.
- 1-phosphatidyl-1D-myo-inositol-4-phosphate + ATP -> ADP + H+ + phosphatidylinositol-4,5-bisphosphate in the nucleus. MAR08821, encoded by PIP5K1B or PIP5K1A or PIP5KL1 or PIP5K1C. Closed in the default model.
- H2O + phosphatidylinositol-4,5-bisphosphate -> D-myo-inositol-1,4,5-trisphosphate + H+ + 1,2-diacylglycerol-LD-PI pool in the nucleus. MAR08818 (EC 3.1.4.11), encoded by PLCB4 or PLCD4 or PLCG1 or PLCB2 or PLCE1 or PLCZ1 or PLCB3 or PLCD3 or PLCB1 or PLCD1 or PLCG2. Closed in the default model.
- 1-phosphatidyl-1D-myo-inositol-4-phosphate + H2O -> 1D-myo-inositol-1,4-bisphosphate + H+ + 1,2-diacylglycerol-LD-PI pool in the nucleus. MAR08823 (EC 3.1.4.11), encoded by PLCB1. Closed in the default model.
- H2O + PI pool -> H+ + inositol-1-phosphate + 1,2-diacylglycerol-LD-PI pool in the nucleus. MAR08833 (EC 3.1.4.11), encoded by PLCB1. Closed in the default model.